Klebsiella_pneumoniae_subsp._pneumoniae_HS11286_Metacyc (JunGeng/Microbiota-D3): Calvin-Benson-Bassham cycle
Organism: Klebsiella pneumoniae subsp. pneumoniae HS11286
9 reactions and 15 genes.

1. fructose-1,6-bisphosphatase;fructose 1,6-bisphosphatase;fructose-1,6-biphosphate phosphatase, EC 3.1.3.11
   beta-D-fructose 1,6-bisphosphate + H2O → beta-D-fructofuranose 6-phosphate + phosphate  (system)
   Genes: KPHS_04690 or KPHS_10650 or KPHS_16040 or KPHS_51670

2. transketolase;D-fructose 6-phosphate:D-glyceraldehyde-3-phosphate glycolaldehydetransferase, EC 2.2.1.1
   D-erythrose 4-phosphate + D-xylulose 5-phosphate ⇌ beta-D-fructofuranose 6-phosphate + D-glyceraldehyde 3-phosphate  (system)
   Genes: KPHS_14340 or KPHS_16570 or KPHS_38690 or KPHS_44230

3. fructose-bisphosphate aldolase;fructose-1,6-bisphosphate aldolase;D-fructose-1,6-bisphosphate D-glyceraldehyde-3-phosphate-lyase (glycerone-phosphate-forming);fructose bisphosphate aldolase;D-fructose 1,6-bisphosphate aldolase, EC 4.1.2.13
   beta-D-fructose 1,6-bisphosphate ⇌ glycerone phosphate + D-glyceraldehyde 3-phosphate  (system)
   Genes: KPHS_09930 or KPHS_36090 or KPHS_44200

4. triose phosphate isomerase;D-glyceraldehyde-3-phosphate aldose-ketose-isomerase;triosephosphate isomerase;triose-phosphate isomerase, EC 5.3.1.1
   D-glyceraldehyde 3-phosphate ⇌ glycerone phosphate  (system)
   Genes: KPHS_51710

5. sedoheptulose-1,7-bisphosphate aldolase;sedoheptulose bisphosphate aldolase
   glycerone phosphate + D-erythrose 4-phosphate ⇌ D-sedoheptulose 1,7-bisphosphate  (system)
   Genes: KPHS_44200

6. transketolase;sedoheptulose-7-phosphate:D-glyceraldehyde-3-phosphate glycoaldehyde transferase, EC 2.2.1.1
   Sedoheptulose7-phosphate + D-glyceraldehyde 3-phosphate ⇌ ribose-5-phosphate + D-xylulose 5-phosphate  (system)
   Genes: KPHS_14340 or KPHS_16570 or KPHS_38690 or KPHS_44230

7. ribose-5-phosphate isomerase;ribose-5-phosphate isomerase A;ribose 5-phosphate isomerase, EC 5.3.1.6
   ribose-5-phosphate ⇌ D-ribulose 5-phosphate  (system)
   Genes: KPHS_44140

8. ribulose-phosphate 3-epimerase;ribulose phosphate 3-epimerase;pentose-5-phosphate 3-epimerase, EC 5.1.3.1
   D-ribulose 5-phosphate ⇌ D-xylulose 5-phosphate  (system)
   Genes: KPHS_49090

9. phosphoglycerate kinase;3-phosphoglycerate kinase, EC 2.7.2.3
   ATP + 3-phospho-D-glycerate ⇌ ADP + 3-phospho-D-glyceroyl-phosphate  (system)
   Genes: KPHS_44210